Transport, Vacuolar in Alkalihalophilus pseudofirmus OF4
Subsystem of KBase model GCF_000005825.2, a genome-scale metabolic model of Alkalihalophilus pseudofirmus OF4. It holds 3 reactions and 4 genes.
The model file names no subsystems; reactions are grouped by the subsystem or pathway that their identifiers have in BiGG, VMH, KEGG or MetaCyc, so a group may be only a fragment of its pathway.

1. H2Ot5 (rxn05319_c0)
   H2O [cytosol] => H2O [extracellular space]

2. GLUt2 (rxn05297_c0)
   L-Glutamate [extracellular space] + H+ [extracellular space] <=> L-Glutamate [cytosol] + H+ [cytosol]
   Genes: BPOF4_RS03885 and BPOF4_RS18440 and BPOF4_RS06895

3. L-lysine transport out via proton antiport reversible (rxn05305_c0)
   L-Lysine [cytosol] + H+ [extracellular space] <=> L-Lysine [extracellular space] + H+ [cytosol]
   Genes: BPOF4_RS06365

Genes: BPOF4_RS03885, BPOF4_RS18440, BPOF4_RS06895, BPOF4_RS06365